bin_41 (msysbio/microbetag): Exchange and demand reactions
Organism: an organism or community that the file does not name
8 reactions.

Boundary reactions, extracellular space, both ways: Trans 4 Hydroxy L proline; Oxalate; Propanoyl phosphate; Salicylate.
Boundary reactions, cytosol, leaves the system: 5-Methylthio-5-deoxy-D-ribulose 1-phosphate; 2-Octaprenyl-6-hydroxyphenol; Heme O C49H56FeN4O5; Siroheme.